Fatty Acid Metabolism in Saccharomyces cerevisiae S288C
Subsystem of iMM904_NADcorrected_1127_MTHFDi (tlawrence3/Tasmanian-Devil), a genome-scale metabolic model of Saccharomyces cerevisiae S288C. It holds 3 reactions and 3 genes.

- O_Acetylcarnitine + Coenzyme_A ⇌ Acetyl_CoA + L_Carnitine in the mitochondrion. carnitine O aceyltransferase mitochondrial (EC 2.3.1.7), encoded by CAT2 [YML042W].
- Acetyl_CoA + L_Carnitine ⇌ O_Acetylcarnitine + Coenzyme_A in the peroxisome. carnitine O acetyltransferase reverse direction peroxisomal (EC 2.3.1.7), encoded by CAT2 [YML042W].
- Acetyl_CoA + L_Carnitine ⇌ O_Acetylcarnitine + Coenzyme_A in the cytoplasm. carnitine O acetyltransferase (EC 2.3.1.7), encoded by YAT1 [YAR035W] or YAT2 [YER024W].